AGORA2 Cutibacterium acnes HL037PA1: Miscellaneous
Organism: Cutibacterium acnes HL037PA1
13 reactions and 21 genes.

reaction | equation | compartment | EC | gene rule | PMID
AMDH: Amide hydrolase | Amide + H2O <-> R total + Ammonium | cytosol | - | WP_002544401.1 | -
CSDPGS: cyclic 2,3-diphosphoglycerate synthase | 2,3-bisphosphonato-D-glycerate(5-) + ATP + H+ <-> ADP + Cyclic 2,3-bisphospho-D-glycerate + phosphate | cytosol | - | WP_002518734.1 or HMPREF9620_RS08975 | -
GLYALDPP: D-Glyceraldehyde 3-phosphate phosphatase | L-arginine + Glyceraldehyde 3-phosphate <-> H+ + L-N2-(2-Carboxyethyl)arginine + phosphate | cytosol | - | WP_002517919.1 or HMPREF9620_RS00855 | -
H2CO3D: Carboxylic Acid Dissociation | CO2 + H2O <-> H+ + Bicarbonate | cytosol | 4.2.1.1 | WP_002520361.1 or WP_002524512.1 | -
HMR_9492: Peptidylproline Cis-Trans-Isomerase | Peptidylproline-(Omega=0) <-> Peptidylproline-(Omega=180) | cytosol | 5.2.1.8 | WP_002525657.1 or WP_074323604.1 | -
OHNADOR: alcohol:NAD+ oxidoreductase | 2-Hydroxymethylnaphthalene + NAD+ <-> 2-Naphthaldehyde + H+ + NADH | cytosol | - | HMPREF9620_RS01600 or HMPREF9620_RS09875 or HMPREF9620_RS07415 or WP_002544486.1 or WP_002520084.1 or HMPREF9620_RS05405 | -
OHOR: alcohol:NAD+ oxidoreductase | 1-Hydroxymethylnaphthalene + NAD+ <-> 1-Naphthaldehyde + H+ + NADH | cytosol | - | HMPREF9620_RS01600 or HMPREF9620_RS09875 or WP_002544486.1 or HMPREF9620_RS07415 or WP_002520084.1 or HMPREF9620_RS05405 | -
PDT: NAD+:peptide-diphthamide N-(ADP-D-ribosyl)transferase | NAD+ + Peptide diphthamide <-> H+ + Nicotinamide + Peptide N-(ADP-D-ribosyl)diphthamide | cytosol | - | WP_002516498.1 or HMPREF9620_RS00195 | -
POHNADOR: primary_alcohol:NAD+ oxidoreductase | Primary alcohol + NAD+ <-> Aldehyde + H+ + NADH | cytosol | - | HMPREF9620_RS05405 or WP_002544486.1 or WP_002520084.1 or HMPREF9620_RS07415 or HMPREF9620_RS01600 or HMPREF9620_RS09875 | -
PPH: [Acetyl-CoA carboxylase] phosphate phosphohydrolase | [Acetyl-CoA carboxylase] phosphate + H2O <-> [Acetyl-CoA carboxylase] + H+ + phosphate | cytosol | - | WP_002514537.1 | -
PRDX: Peroxidase (Multiple Substrates) | Hydrogen peroxide + methanol -> formaldehyde + 2 H2O | cytosol | 1.11.1.21, 1.11.1.6, 1.11.1.7 | WP_002524601.1 or HMPREF9620_RS07775 | -
SOHOR: Secondary_alcohol:NAD+ oxidoreductase | Secondary alcohol + NAD+ <-> H+ + Ketone + NADH | cytosol | - | HMPREF9620_RS05405 or HMPREF9620_RS01600 or HMPREF9620_RS09875 or WP_002520084.1 or WP_002544486.1 or HMPREF9620_RS07415 | -
UACPT: S-Adenosyl-L-methionine:tRNA-uridine 3-(3-amino-3-carboxypropyl)transferase | tRNA-Uridine + S-Adenosyl-L-methionine <-> 5-Methylthioadenosine + 5 H+ + tRNA 3-(3-amino-3-carboxypropyl)-uridine | cytosol | - | HMPREF9620_RS03160 | -